2-Oxocarboxylic acid metabolism - Sphingopyxis macrogoltabida EY-1
KEGG pathway smag01210
Organism: Sphingopyxis macrogoltabida EY-1 (Prokaryotes > Bacteria > Alphaproteobacteria > Sphingopyxis)
Genes are placed on KEGG's reference pathway by orthology. The organism may not use every step.
Class: Pathway map

2-Oxocarboxylic acids, also called 2-oxo acids and alpha-keto acids, are the most elementary set of metabolites that includes pyruvate (2-oxopropanoate), 2-oxobutanoate, oxaloacetate (2-oxosuccinate) and 2-oxoglutarate. This diagram illustrates the architecture of chain extension and modification reaction modules for 2-oxocarboxylic acids. The chain extension module RM001 is a tricarboxylic pathway where acetyl-CoA derived carbon is used to extend the chain length by one. The chain modification modules RM002 (including RM032) and RM033, together with a reductive amination step (RC00006 or RC00036), generate basic and branched-chain amino acids, respectively. The modification module RM030 is used in the biosynthesis of glucosinolates, a class of plant secondary metabolites, for conversion to oxime followed by addition of thio-glucose moiety. Furthermore, the chain extension from 2-oxoadipate to 2-oxosuberate is followed by coenzyme B biosynthesis in methonogenic archaea.

[Valine/isoleucine biosynthesis, pyruvate => valine / 2-oxobutanoate => isoleucine (module M00019, complete in this genome)]
1. Pyruvate => (S)-2-Acetolactate. (S)-2-Acetolactate + CO2 <=> 2 Pyruvate (R00226, EC 2.2.1.6). Catalysed by acetolactate synthase I/II/III large subunit: AN936_00660, AN936_11430, AN936_15145; acetolactate synthase I/III small subunit: AN936_11435.
2. (S)-2-Acetolactate <=> 3-Hydroxy-3-methyl-2-oxobutanoic acid (R05071, EC 1.1.1.86). Catalysed by ketol-acid reductoisomerase: AN936_11440.
3. 3-Hydroxy-3-methyl-2-oxobutanoic acid => (R)-2,3-Dihydroxy-3-methylbutanoate. (R)-2,3-Dihydroxy-3-methylbutanoate + NADP+ <=> 3-Hydroxy-3-methyl-2-oxobutanoic acid + NADPH + H+ (R04440, EC 1.1.1.86). Catalysed by ketol-acid reductoisomerase: AN936_11440.
  Alternative to steps 2-3: (S)-2-Acetolactate => (R)-2,3-Dihydroxy-3-methylbutanoate. (R)-2,3-Dihydroxy-3-methylbutanoate + NADP+ <=> (S)-2-Acetolactate + NADPH + H+ (R04439, EC 1.1.1.86). Catalysed by ketol-acid reductoisomerase: AN936_11440.
4. (R)-2,3-Dihydroxy-3-methylbutanoate => 3-Methyl-2-oxobutanoic acid. (R)-2,3-Dihydroxy-3-methylbutanoate <=> 3-Methyl-2-oxobutanoic acid + H2O (R04441, EC 4.2.1.9). Catalysed by dihydroxy-acid dehydratase: AN936_07610.
5. 3-Methyl-2-oxobutanoic acid <=> L-Valine. L-Valine + 2-Oxoglutarate <=> 3-Methyl-2-oxobutanoic acid + L-Glutamate (R01214, EC 2.6.1.42). Catalysed by branched-chain amino acid aminotransferase: AN936_06205.
6. New starting compound: 2-Oxobutanoate => (S)-2-Aceto-2-hydroxybutanoate. Pyruvate + 2-Oxobutanoate <=> (S)-2-Aceto-2-hydroxybutanoate + CO2 (R08648, EC 2.2.1.6). Catalysed by acetolactate synthase I/II/III large subunit: AN936_00660, AN936_11430, AN936_15145; acetolactate synthase I/III small subunit: AN936_11435.
7. (S)-2-Aceto-2-hydroxybutanoate <=> (R)-3-Hydroxy-3-methyl-2-oxopentanoate (R05069, EC 1.1.1.86). Catalysed by ketol-acid reductoisomerase: AN936_11440.
8. (R)-3-Hydroxy-3-methyl-2-oxopentanoate => (R)-2,3-Dihydroxy-3-methylpentanoate. (R)-2,3-Dihydroxy-3-methylpentanoate + NADP+ <=> (R)-3-Hydroxy-3-methyl-2-oxopentanoate + NADPH + H+ (R05068, EC 1.1.1.86). Catalysed by ketol-acid reductoisomerase: AN936_11440.
9. (R)-2,3-Dihydroxy-3-methylpentanoate => (S)-3-Methyl-2-oxopentanoic acid. (R)-2,3-Dihydroxy-3-methylpentanoate <=> (S)-3-Methyl-2-oxopentanoic acid + H2O (R05070, EC 4.2.1.9). Catalysed by dihydroxy-acid dehydratase: AN936_07610.
10. (S)-3-Methyl-2-oxopentanoic acid <=> L-Isoleucine. L-Isoleucine + 2-Oxoglutarate <=> (S)-3-Methyl-2-oxopentanoic acid + L-Glutamate (R02199, EC 2.6.1.42). Catalysed by branched-chain amino acid aminotransferase: AN936_06205.

[Citrate cycle, first carbon oxidation, oxaloacetate => 2-oxoglutarate (module M00010, complete in this genome)]
1. Oxaloacetate + Acetyl-CoA => Citrate. Citrate + CoA <=> Acetyl-CoA + H2O + Oxaloacetate (R00351, EC 2.3.3.1, 2.3.3.5). Catalysed by citrate synthase: gltA (AN936_07465); 2-methylcitrate synthase: AN936_11310.
2. Citrate => Isocitrate. Citrate <=> cis-Aconitate + H2O (R01325, EC 4.2.1.3). Catalysed by aconitate hydratase A / 2-methylisocitrate dehydratase: AN936_05845. Then: Isocitrate <=> cis-Aconitate + H2O (R01900, EC 4.2.1.3). Catalysed by aconitate hydratase A / 2-methylisocitrate dehydratase: AN936_05845. Alternatively: Citrate <=> Isocitrate (R01324, EC 4.2.1.3). Catalysed by aconitate hydratase A / 2-methylisocitrate dehydratase: AN936_05845.
3. Isocitrate => 2-Oxoglutarate. Isocitrate + NADP+ <=> Oxalosuccinate + NADPH + H+ (R01899, EC 1.1.1.42). Catalysed by isocitrate dehydrogenase: AN936_04240. Then: Oxalosuccinate <=> 2-Oxoglutarate + CO2 (R00268, EC 1.1.1.42). Catalysed by isocitrate dehydrogenase: AN936_04240. Alternatively: Isocitrate + NADP+ <=> 2-Oxoglutarate + CO2 + NADPH + H+ (R00267, EC 1.1.1.42). Catalysed by isocitrate dehydrogenase: AN936_04240.

[Ornithine biosynthesis, glutamate => ornithine (module M00028, complete in this genome)]
1. L-Glutamate => N-Acetyl-L-glutamate. Acetyl-CoA + L-Glutamate <=> CoA + N-Acetyl-L-glutamate (R00259, EC 2.3.1.1). Catalysed by glutamate N-acetyltransferase / amino-acid N-acetyltransferase: AN936_16315.
2. N-Acetyl-L-glutamate => N-Acetyl-L-glutamate 5-phosphate. ATP + N-Acetyl-L-glutamate <=> ADP + N-Acetyl-L-glutamate 5-phosphate (R02649, EC 2.7.2.8). Catalysed by acetylglutamate kinase: AN936_19130.
3. N-Acetyl-L-glutamate 5-phosphate => N-Acetyl-L-glutamate 5-semialdehyde. N-Acetyl-L-glutamate 5-semialdehyde + Orthophosphate + NADP+ <=> N-Acetyl-L-glutamate 5-phosphate + NADPH + H+ (R03443, EC 1.2.1.38). Catalysed by N-acetyl-gamma-glutamyl-phosphate reductase: AN936_13805.
4. N-Acetyl-L-glutamate 5-semialdehyde => N-Acetylornithine. N-Acetylornithine + 2-Oxoglutarate <=> N-Acetyl-L-glutamate 5-semialdehyde + L-Glutamate (R02283, EC 2.6.1.11). Catalysed by acetylornithine/N-succinyldiaminopimelate aminotransferase: AN936_09620.
5. N-Acetylornithine => L-Ornithine. N-Acetylornithine + L-Glutamate <=> L-Ornithine + N-Acetyl-L-glutamate (R02282, EC 2.3.1.35). Catalysed by glutamate N-acetyltransferase / amino-acid N-acetyltransferase: AN936_16315.

[Leucine biosynthesis, 2-oxoisovalerate => 2-oxoisocaproate (module M00432, complete in this genome)]
1. 3-Methyl-2-oxobutanoic acid + Acetyl-CoA => alpha-Isopropylmalate. alpha-Isopropylmalate + CoA <=> Acetyl-CoA + 3-Methyl-2-oxobutanoic acid + H2O (R01213, EC 2.3.3.13). Catalysed by 2-isopropylmalate synthase: AN936_11500.
2. alpha-Isopropylmalate => (2R,3S)-3-Isopropylmalate. alpha-Isopropylmalate <=> 2-Isopropylmaleate + H2O (R03968, EC 4.2.1.33). Catalysed by 3-isopropylmalate/(R)-2-methylmalate dehydratase large subunit: AN936_12385, AN936_14075, AN936_16190; 3-isopropylmalate/(R)-2-methylmalate dehydratase small subunit: AN936_12380, AN936_14070, AN936_16195. Then: (2R,3S)-3-Isopropylmalate <=> 2-Isopropylmaleate + H2O (R04001, EC 4.2.1.33). Catalysed by 3-isopropylmalate/(R)-2-methylmalate dehydratase large subunit: AN936_12385, AN936_14075, AN936_16190; 3-isopropylmalate/(R)-2-methylmalate dehydratase small subunit: AN936_12380, AN936_14070, AN936_16195.
3. (2R,3S)-3-Isopropylmalate => 4-Methyl-2-oxopentanoate. (2R,3S)-3-Isopropylmalate + NAD+ <=> (2S)-2-Isopropyl-3-oxosuccinate + NADH + H+ (R04426, EC 1.1.1.85). Catalysed by 3-isopropylmalate dehydrogenase: AN936_09110. Then: 4-Methyl-2-oxopentanoate + CO2 <=> (2S)-2-Isopropyl-3-oxosuccinate (R01652). Non-enzymatic.

[Ectoine biosynthesis, aspartate => ectoine (module M00033, complete in this genome)]
1. L-Aspartate => 4-Phospho-L-aspartate. ATP + L-Aspartate <=> ADP + 4-Phospho-L-aspartate (R00480, EC 2.7.2.4). Catalysed by aspartate kinase: AN936_05680, AN936_13970.
2. 4-Phospho-L-aspartate => L-Aspartate 4-semialdehyde. L-Aspartate 4-semialdehyde + Orthophosphate + NADP+ <=> 4-Phospho-L-aspartate + NADPH + H+ (R02291, EC 1.2.1.11). Catalysed by aspartate-semialdehyde dehydrogenase: AN936_16380.
3. L-Aspartate 4-semialdehyde => L-2,4-Diaminobutanoate. L-Glutamate + L-Aspartate 4-semialdehyde <=> 2-Oxoglutarate + L-2,4-Diaminobutanoate (R06977, EC 2.6.1.76). Catalysed by diaminobutyrate-2-oxoglutarate transaminase: AN936_05695.
4. L-2,4-Diaminobutanoate => N(gamma)-Acetyldiaminobutyrate. L-2,4-Diaminobutanoate + Acetyl-CoA <=> N(gamma)-Acetyldiaminobutyrate + CoA (R06978, EC 2.3.1.178). Catalysed by L-2,4-diaminobutyric acid acetyltransferase: AN936_05700.
5. N(gamma)-Acetyldiaminobutyrate => Ectoine. N(gamma)-Acetyldiaminobutyrate <=> H2O + Ectoine (R06979, EC 4.2.1.108). Catalysed by L-ectoine synthase: AN936_05690.

[Isoleucine biosynthesis, pyruvate => 2-oxobutanoate (module M00535, partly present)]
1. Pyruvate => (R)-2-Methylmalate. Reaction R07399. No gene is listed for this step.
2. (R)-2-Methylmalate => 2-Methylmaleate. (R)-2-Methylmalate <=> 2-Methylmaleate + H2O (R03896, EC 4.2.1.35). Catalysed by 3-isopropylmalate/(R)-2-methylmalate dehydratase large subunit: AN936_12385, AN936_14075, AN936_16190; 3-isopropylmalate/(R)-2-methylmalate dehydratase small subunit: AN936_12380, AN936_14070, AN936_16195.
3. 2-Methylmaleate => D-erythro-3-Methylmalate. 2-Methylmaleate + H2O <=> D-erythro-3-Methylmalate (R03898, EC 4.2.1.35). Catalysed by 3-isopropylmalate/(R)-2-methylmalate dehydratase large subunit: AN936_12385, AN936_14075, AN936_16190; 3-isopropylmalate/(R)-2-methylmalate dehydratase small subunit: AN936_12380, AN936_14070, AN936_16195.
4. D-erythro-3-Methylmalate => 2-Oxobutanoate. 2-Oxobutanoate + CO2 + NADH + H+ <=> D-erythro-3-Methylmalate + NAD+ (R00994, EC 1.1.1.85). Catalysed by 3-isopropylmalate dehydrogenase: AN936_09110.

[Further reactions]
  Links 2-Oxoglutarate + L-Phenylalanine and L-Glutamate + Phenylpyruvate. L-Phenylalanine + 2-Oxoglutarate <=> Phenylpyruvate + L-Glutamate (R00694, EC 2.6.1.1). Catalysed by aspartate aminotransferase: AN936_16960.
  Links 2-Oxoglutarate + L-Tyrosine and L-Glutamate + 3-(4-Hydroxyphenyl)pyruvate. L-Tyrosine + 2-Oxoglutarate <=> 3-(4-Hydroxyphenyl)pyruvate + L-Glutamate (R00734, EC 2.6.1.1). Catalysed by aspartate aminotransferase: AN936_16960.
  2-Oxoglutarate => Succinyl-CoA. 2 Reduced ferredoxin + Succinyl-CoA + CO2 + 2 H+ <=> 2 Oxidized ferredoxin + 2-Oxoglutarate + CoA (R01197, EC 1.2.7.11, 1.2.7.3). Catalysed by 2-oxoglutarate/2-oxoacid ferredoxin oxidoreductase subunit alpha: AN936_08490; 2-oxoglutarate/2-oxoacid ferredoxin oxidoreductase subunit beta: AN936_08495.
  2-Oxoglutarate => Succinyl-CoA. 2-Oxoglutarate + CoA + NAD+ <=> Succinyl-CoA + CO2 + NADH + H+ (R08549, EC 1.2.1.105). Catalysed by 2-oxoglutarate dehydrogenase E1 component: sucA (AN936_01340); dihydrolipoyl dehydrogenase: AN936_01355, AN936_07940; 2-oxoglutarate dehydrogenase E2 component (dihydrolipoamide succinyltransferase): AN936_01345.
  2-Oxoadipate => Glutaryl-CoA. 2-Oxoadipate + CoA + NAD+ <=> Glutaryl-CoA + CO2 + NADH + H+ (R01933, EC 1.2.1.-). Catalysed by dihydrolipoyl dehydrogenase: AN936_01355, AN936_07940; 2-oxoglutarate dehydrogenase E2 component (dihydrolipoamide succinyltransferase): AN936_01345.
  Pyruvate => Acetyl-CoA. Pyruvate + CoA + NAD+ <=> Acetyl-CoA + CO2 + NADH + H+ (R00209, EC 1.2.1.104). Catalysed by pyruvate dehydrogenase E1 component subunit alpha: AN936_10170; pyruvate dehydrogenase E1 component subunit beta: AN936_10165; dihydrolipoyl dehydrogenase: AN936_01355, AN936_07940; pyruvate dehydrogenase E2 component (dihydrolipoyllysine-residue acetyltransferase): AN936_07930.
  Pyruvate => Acetyl-CoA. 2 Reduced ferredoxin + Acetyl-CoA + CO2 + 2 H+ <=> 2 Oxidized ferredoxin + Pyruvate + CoA (R01196, EC 1.2.7.11). Catalysed by 2-oxoglutarate/2-oxoacid ferredoxin oxidoreductase subunit alpha: AN936_08490; 2-oxoglutarate/2-oxoacid ferredoxin oxidoreductase subunit beta: AN936_08495.
  3-Methyl-2-oxobutanoic acid => 2-Methylpropanoyl-CoA. 3-Methyl-2-oxobutanoic acid + CoA + NAD+ <=> 2-Methylpropanoyl-CoA + CO2 + NADH + H+ (R01210, EC 1.2.1.25). Catalysed by 2-oxoisovalerate dehydrogenase E1 component subunit alpha: AN936_09440; 2-oxoisovalerate dehydrogenase E1 component subunit beta: AN936_09435; dihydrolipoyl dehydrogenase: AN936_01355, AN936_07940; 2-oxoisovalerate dehydrogenase E2 component (dihydrolipoyl transacylase): AN936_09430; 2-oxoisovalerate dehydrogenase E1 component: AN936_21540.
  2-Oxobutanoate <=> (S)-2-Aminobutanoate. (S)-2-Aminobutanoate + 2-Oxoglutarate <=> 2-Oxobutanoate + L-Glutamate (R10991, EC 2.6.1.42). Catalysed by branched-chain amino acid aminotransferase: AN936_06205.
  (S)-3-Methyl-2-oxopentanoic acid => (S)-2-Methylbutanoyl-CoA. (S)-3-Methyl-2-oxopentanoic acid + CoA + NAD+ <=> (S)-2-Methylbutanoyl-CoA + CO2 + NADH + H+ (R03171, EC 1.2.1.25). Catalysed by 2-oxoisovalerate dehydrogenase E1 component subunit alpha: AN936_09440; 2-oxoisovalerate dehydrogenase E1 component subunit beta: AN936_09435; dihydrolipoyl dehydrogenase: AN936_01355, AN936_07940; 2-oxoisovalerate dehydrogenase E2 component (dihydrolipoyl transacylase): AN936_09430; 2-oxoisovalerate dehydrogenase E1 component: AN936_21540.
  Oxaloacetate <=> L-Aspartate. L-Aspartate + 2-Oxoglutarate <=> Oxaloacetate + L-Glutamate (R00355, EC 2.6.1.1). Catalysed by aspartate aminotransferase: AN936_16960.
  alpha-Isopropylmalate => (2R,3S)-3-Isopropylmalate. (2R,3S)-3-Isopropylmalate <=> alpha-Isopropylmalate (R10170, EC 4.2.1.33). Catalysed by 3-isopropylmalate/(R)-2-methylmalate dehydratase large subunit: AN936_12385, AN936_14075, AN936_16190; 3-isopropylmalate/(R)-2-methylmalate dehydratase small subunit: AN936_12380, AN936_14070, AN936_16195.
  (2R,3S)-3-Isopropylmalate => 4-Methyl-2-oxopentanoate. (2R,3S)-3-Isopropylmalate + NAD+ <=> 4-Methyl-2-oxopentanoate + CO2 + NADH + H+ (R10052, EC 1.1.1.85). Catalysed by 3-isopropylmalate dehydrogenase: AN936_09110.
  4-Methyl-2-oxopentanoate <=> L-Leucine. L-Leucine + 2-Oxoglutarate <=> 4-Methyl-2-oxopentanoate + L-Glutamate (R01090, EC 2.6.1.42). Catalysed by branched-chain amino acid aminotransferase: AN936_06205.
  4-Methyl-2-oxopentanoate => 3-Methylbutanoyl-CoA. 4-Methyl-2-oxopentanoate + CoA + NAD+ <=> 3-Methylbutanoyl-CoA + CO2 + NADH + H+ (R01651, EC 1.2.1.25). Catalysed by 2-oxoisovalerate dehydrogenase E1 component subunit alpha: AN936_09440; 2-oxoisovalerate dehydrogenase E1 component subunit beta: AN936_09435; dihydrolipoyl dehydrogenase: AN936_01355, AN936_07940; 2-oxoisovalerate dehydrogenase E2 component (dihydrolipoyl transacylase): AN936_09430; 2-oxoisovalerate dehydrogenase E1 component: AN936_21540.
  2-(2'-Methylthio)ethylmalic acid <=> 3-(2'-Methylthio)ethylmalic acid (R08620, EC 4.2.1.170). Catalysed by 3-isopropylmalate/(R)-2-methylmalate dehydratase large subunit: AN936_12385, AN936_14075, AN936_16190.
  Links 2-Oxo-5-methylthiopentanoic acid and Homomethionine. 2-Oxo-5-methylthiopentanoic acid + L-Amino acid <=> Homomethionine + 2-Oxo acid (R08622, EC 2.6.1.-). Catalysed by branched-chain amino acid aminotransferase: AN936_06205.
  2-(3'-Methylthio)propylmalic acid <=> 3-(3'-Methylthio)propylmalic acid (R08624, EC 4.2.1.170). Catalysed by 3-isopropylmalate/(R)-2-methylmalate dehydratase large subunit: AN936_12385, AN936_14075, AN936_16190.
  Links 2-Oxo-6-methylthiohexanoic acid and Dihomomethionine. 2-Oxo-6-methylthiohexanoic acid + L-Amino acid <=> Dihomomethionine + 2-Oxo acid (R08626, EC 2.6.1.-). Catalysed by branched-chain amino acid aminotransferase: AN936_06205.
  2-(4'-Methylthio)butylmalic acid <=> 3-(4'-Methylthio)butylmalic acid (R08628, EC 4.2.1.170). Catalysed by 3-isopropylmalate/(R)-2-methylmalate dehydratase large subunit: AN936_12385, AN936_14075, AN936_16190.
  2-(5'-Methylthio)pentylmalic acid <=> 3-(5'-Methylthio)pentylmalic acid (R08634, EC 4.2.1.170). Catalysed by 3-isopropylmalate/(R)-2-methylmalate dehydratase large subunit: AN936_12385, AN936_14075, AN936_16190.
  2-(6'-Methylthio)hexylmalic acid <=> 3-(6'-Methylthio)hexylmalic acid (R08641, EC 4.2.1.170). Catalysed by 3-isopropylmalate/(R)-2-methylmalate dehydratase large subunit: AN936_12385, AN936_14075, AN936_16190.
  2-(7'-Methylthio)heptylmalic acid <=> 3-(7'-Methylthio)heptylmalic acid (R08645, EC 4.2.1.170). Catalysed by 3-isopropylmalate/(R)-2-methylmalate dehydratase large subunit: AN936_12385, AN936_14075, AN936_16190.

[Modules complete in this genome]
  Valine/isoleucine biosynthesis, pyruvate => valine / 2-oxobutanoate => isoleucine (M00019)
  Ornithine biosynthesis, glutamate => ornithine (M00028)
  Ectoine biosynthesis, aspartate => ectoine (M00033)
  Citrate cycle, first carbon oxidation, oxaloacetate => 2-oxoglutarate (M00010)
  Citrate cycle, second carbon oxidation, 2-oxoglutarate => oxaloacetate (M00011)
  Leucine biosynthesis, 2-oxoisovalerate => 2-oxoisocaproate (M00432)
  Pyruvate oxidation, pyruvate => acetyl-CoA (M00307)

[Related pathways]
  Citrate cycle (TCA cycle); Arginine biosynthesis; Alanine, aspartate and glutamate metabolism; Glycine, serine and threonine metabolism; Cysteine and methionine metabolism; Valine, leucine and isoleucine biosynthesis; Lysine biosynthesis; Lysine degradation; Pyruvate metabolism; Propanoate metabolism; Methane metabolism
